One subsystem of reduced_model_S28 (LewisLabUCSD/iCHO3K), a genome-scale metabolic model of an organism or community that the file does not name: 1375 reactions and 125 genes (part 2 of 7).

210. acetyl-CoA C-acyltransferase (n-6,C18:3)
   CoA + 3-oxo-(6Z,9Z,12Z,15Z)-ocatadecatetraenoyl-CoA => acetyl-coa + 4z,7z,10z-hexadecatrienoyl coenzyme a  (peroxisome)
   Genes: LOC100754813 or LOC100753943 or Scp2

211. acyl-CoA oxidase (n-6,C16:3)
   o2 + 4z,7z,10z-hexadecatrienoyl coenzyme a => hydrogen peroxide + (2Z,4Z,7Z,10Z)-hexadecatetraenoyl-CoA  (peroxisome)
   Genes: Acox1

212. 2,4 Dienoyl-CoA reductase (n-6,C16:3)
   H+ + NADPH + (2Z,4Z,7Z,10Z)-hexadecatetraenoyl-CoA <=> NADP+ + 3z,7z,10z-hexadecatrienoyl coenzyme a  (peroxisome)
   Genes: Decr2 or Pecr

213. Dodecenoyl-CoA isomerase (n-6,C16:3)
   trans,cis,cis-2,7,10-hexadecatrienoyl-coa <=> 3z,7z,10z-hexadecatrienoyl coenzyme a  (peroxisome)
   Genes: Eci2 or Ehhadh

214. Fatty Acid Beta Oxidation (C16:4->C16:3), Peroxisomal
   H+ + NADPH + (2Z,4Z,7Z,10Z)-hexadecatetraenoyl-CoA => NADP+ + 3,7,10-hexadecatrienoyl coenzyme a  (peroxisome)
   Genes: Decr2

215. Isomerization (C16:3), Peroxisomal
   3,7,10-hexadecatrienoyl coenzyme a => 2,7,10-hexadecatrienoyl coenzyme a  (peroxisome)
   Genes: Ehhadh or Eci2

216. Fatty Acid Beta Oxidation (C16:3->C14:2), Peroxisomal
   h2o + CoA + NAD+ + 2,7,10-hexadecatrienoyl coenzyme a => H+ + acetyl-coa + NADH + cis,cis-myristo-5,8-dienoyl coenzyme a  (peroxisome)
   Genes: Ehhadh and Hsd17b4 and LOC100754813

217. acyl-CoA oxidase (n-6,C14:2)
   o2 + cis,cis-myristo-5,8-dienoyl coenzyme a => hydrogen peroxide + trans-2-cis,cis-5,8-tetradecatrienoyl coenzyme a  (peroxisome)
   Genes: Acox1

218. 3-hydroxyacyl-CoA dehydratase (n-6,C14:2)
   h2o + trans-2-cis,cis-5,8-tetradecatrienoyl coenzyme a <=> 3(s)-hydroxy-5z,8z-tetradecadienoyl coenzyme a  (peroxisome)
   Genes: Hsd17b4 or Ehhadh

219. 3-hydroxyacyl-CoA dehydrogenase (n-6,C14:2)
   NAD+ + 3(s)-hydroxy-5z,8z-tetradecadienoyl coenzyme a => H+ + NADH + 3-oxo-cis,cis-5,8-tetradecadienoyl-coa  (peroxisome)
   Genes: Hsd17b4 or Ehhadh

220. acetyl-CoA C-acyltransferase (n-6,C14:2)
   CoA + 3-oxo-cis,cis-5,8-tetradecadienoyl-coa => acetyl-coa + cis,cis-3,6-dodecadienoyl coenzyme a  (peroxisome)
   Genes: LOC100754813 or LOC100753943

221. Dodecenoyl-CoA isomerase (n-6,C14:2)
   (2-trans,6-cis)-dodeca-2,6-dienoyl-CoA <=> cis,cis-3,6-dodecadienoyl coenzyme a  (peroxisome)
   Genes: Eci2 or Ehhadh

222. Isomerization (C12:2), Peroxisomal
   cis,cis-3,6-dodecadienoyl coenzyme a => 2,6-dodecadienoyl coenzyme a  (peroxisome)
   Genes: Ehhadh or Eci2

223. Fatty Acid Beta Oxidation (C12:2->C10:1), Peroxisomal
   h2o + CoA + NAD+ + 2,6-dodecadienoyl coenzyme a => H+ + acetyl-coa + NADH + 4-cis-decenoyl-coa (c10:1 fatty acyl-coa, derived from c18:2)  (peroxisome)
   Genes: Ehhadh and Hsd17b4 and LOC100754813

224. acyl-CoA oxidase (n-6,C10:1)
   o2 + 4-cis-decenoyl-coa (c10:1 fatty acyl-coa, derived from c18:2) => hydrogen peroxide + 2-trans-4-cis-decadienoyl-coa  (peroxisome)
   Genes: Acox1

225. 2,4 Dienoyl-CoA reductase (n-6,C10:1)
   H+ + NADPH + 2-trans-4-cis-decadienoyl-coa <=> NADP+ + trans-3-decenoyl-CoA  (peroxisome)
   Genes: Decr2 or Pecr

226. Dodecenoyl-CoA isomerase (n-6,C10:1)
   trans-dec-2-enoyl-coa <=> trans-3-decenoyl-CoA  (peroxisome)
   Genes: Eci2 or Ehhadh

227. Dodecenoyl Coenzyme A Isomerase
   o2 + 2 H+ + cis,cis-3,6-dodecadienoyl coenzyme a => hydrogen peroxide + (2-trans,6-cis)-dodeca-2,6-dienoyl-CoA  (peroxisome)
   Genes: Ehhadh or Eci1 or Eci2

228. 3-hydroxyacyl-CoA dehydratase (n-6,C12:2)
   h2o + (2-trans,6-cis)-dodeca-2,6-dienoyl-CoA <=> (3s)-3-hydroxydodec-cis-6-enoyl-coa  (peroxisome)
   Genes: Hsd17b4 or Ehhadh

229. 3-hydroxyacyl-CoA dehydrogenase (n-6,C12:1)
   NAD+ + (3s)-3-hydroxydodec-cis-6-enoyl-coa => H+ + NADH + 3-oxolaur-6-cis-enoyl-coa  (peroxisome)
   Genes: Hsd17b4 or Ehhadh

230. acetyl-CoA C-acyltransferase (n-6,C12:1)
   CoA + 3-oxolaur-6-cis-enoyl-coa => acetyl-coa + 4-cis-decenoyl-coa (c10:1 fatty acyl-coa, derived from c18:2)  (peroxisome)
   Genes: LOC100754813 or LOC100753943

231. 3-hydroxyacyl-CoA dehydratase (n-6,C22:4)
   h2o + 2e,7z,10z,13z,16z-docosapentaenoyl-coa <=> 3(s)-hydroxy-cis-15-tetracosaenoyl-coa  (peroxisome)
   Genes: Hsd17b4 or Ehhadh

232. 3-hydroxyacyl-CoA dehydrogenase (n-6,C22:4)
   NAD+ + 3(s)-hydroxy-cis-15-tetracosaenoyl-coa => H+ + NADH + 3-oxo-cis-15-tetracosaenoyl-coa  (peroxisome)
   Genes: Hsd17b4 or Ehhadh

233. acetyl-CoA C-acyltransferase (n-6,C22:4)
   CoA + 3-oxo-cis-15-tetracosaenoyl-coa => acetyl-coa + c20:4-coa  (peroxisome)
   Genes: LOC100754813 or LOC100753943

234. acyl-CoA oxidase (n-6,C20:4)
   o2 + c20:4-coa => hydrogen peroxide + 2-trans-cis,cis,cis,cis-4,8,11,14-eicosapentaenoyl-coa  (peroxisome)
   Genes: Acox1

235. 3-hydroxyacyl-CoA dehydratase (n-6,C20:4)
   h2o + 2-trans-cis,cis,cis,cis-4,8,11,14-eicosapentaenoyl-coa <=> (S)-3-hyroxy-(5Z,8Z,11Z,14Z)-eicosatetraenoyl-CoA  (peroxisome)
   Genes: Hsd17b4 or Ehhadh

236. 3-hydroxyacyl-CoA dehydrogenase (n-6,C20:4)
   NAD+ + (S)-3-hyroxy-(5Z,8Z,11Z,14Z)-eicosatetraenoyl-CoA => H+ + NADH + 3-oxo-(5Z,8Z,11Z,14Z)-eicosatetraenoyl-CoA  (peroxisome)
   Genes: Hsd17b4 or Ehhadh

237. acetyl-CoA C-acyltransferase (n-6,C20:4)
   CoA + 3-oxo-(5Z,8Z,11Z,14Z)-eicosatetraenoyl-CoA => acetyl-coa + (3Z,6Z,9Z,12Z)-octadecatetraenoyl-CoA  (peroxisome)
   Genes: LOC100754813 or LOC100753943

238. Dodecenoyl-CoA isomerase (n-3,C18:4)
   (2Z,6Z,9Z,12Z)-octadecatetraenoyl-CoA <=> (3Z,6Z,9Z,12Z)-octadecatetraenoyl-CoA  (peroxisome)
   Genes: Eci2 or Ehhadh

239. Isomerization (C18:4), Peroxisomal
   (3Z,6Z,9Z,12Z)-octadecatetraenoyl-CoA => (2Z,6Z,9Z,12Z)-octadecatetraenoyl-CoA  (peroxisome)
   Genes: Ehhadh or Eci2

240. peroxisomal acyl-CoA thioesterase (C20:4)
   h2o + c20:4-coa => H+ + CoA + arachidonic acid  (peroxisome)
   Genes: Them5 or LOC100773433

241. fatty-acid--CoA ligase (n-C20:4)
   CoA + atp c10h12n5o13p3 + arachidonic acid => diphosphate + amp c10h12n5o7p + c20:4-coa  (peroxisome)
   Genes: Acsl1 or Acsl5 or Acsl6

242. Acyl Coenzyme A Oxidase
   o2 + c20:4-coa => hydrogen peroxide + 2-trans-cis,cis,cis,cis-4,8,11,14-eicosapentaenoyl coenzyme a  (peroxisome)
   Genes: Acox3 or Acox1

243. 2,4-Dienoyl Coenzyme A Reductase (NADPH)
   H+ + NADPH + 2-trans-cis,cis,cis,cis-4,8,11,14-eicosapentaenoyl coenzyme a <=> NADP+ + trans-3-cis-8,11,14-eicosatetraenoyl coenzyme a  (peroxisome)
   Genes: Decr2

244. Dodecenoyl Coenzyme A Isomerase
   (2E,8Z,11Z,14Z)-icosatetraenoyl-CoA(4-) <=> trans-3-cis-8,11,14-eicosatetraenoyl coenzyme a  (peroxisome)
   Genes: Eci2 or Ehhadh

245. arachidonoyl-CoA:L-carnitine O-arachidonoyltransferase
   c20:4-coa + l-carnitine => CoA + c20:4 carnitine  (peroxisome)
   Genes: Cpt1a and Cpt2

246. Acetyl Coenzyme A C-Acyltransferase
   CoA + 3-oxo-cis-15-tetracosaenoyl-coa => acetyl-coa + Docosenoyl-CoA  (peroxisome)
   Genes: LOC100754813

247. acyl-CoA oxidase (n-9,C22:1)
   o2 + Docosenoyl-CoA => hydrogen peroxide + trans,cis-2,13-docosadienoyl-coa  (peroxisome)
   Genes: Acox1

248. 3-hydroxyacyl-CoA dehydratase (n-9,C22:1)
   h2o + trans,cis-2,13-docosadienoyl-coa <=> 3(s)-hydroxy-13cis-docosenoyl-coa  (peroxisome)
   Genes: Hsd17b4 or Ehhadh

249. 3-hydroxyacyl-CoA dehydrogenase (n-9,C22:1)
   NAD+ + 3(s)-hydroxy-13cis-docosenoyl-coa => H+ + NADH + 3-oxo-13cis-docosenoyl-coa  (peroxisome)
   Genes: Hsd17b4 or Ehhadh

250. acetyl-CoA C-acyltransferase (n-9,C22:1)
   CoA + 3-oxo-13cis-docosenoyl-coa => acetyl-coa + cis-13-eicosenoyl-coa  (peroxisome)
   Genes: LOC100754813 or LOC100753943

251. acyl-CoA oxidase (n-9,C20:1)
   o2 + cis-13-eicosenoyl-coa => hydrogen peroxide + trans,cis-2,11-eicosadienoyl-coa  (peroxisome)
   Genes: Acox1

252. 3-hydroxyacyl-CoA dehydratase (n-9,C20:1)
   h2o + trans,cis-2,11-eicosadienoyl-coa <=> 3(s)-hydroxy-11-cis-eicosenoyl-coa  (peroxisome)
   Genes: Hsd17b4 or Ehhadh

253. 3-hydroxyacyl-CoA dehydrogenase (n-9,C20:1)
   NAD+ + 3(s)-hydroxy-11-cis-eicosenoyl-coa => H+ + NADH + (11Z)-3-oxoicosa-11-enoyl-CoA  (peroxisome)
   Genes: Hsd17b4 or Ehhadh

254. acetyl-CoA C-acyltransferase (n-9,C20:1)
   CoA + (11Z)-3-oxoicosa-11-enoyl-CoA => acetyl-coa + 9-octadecenoyl coenzyme a  (peroxisome)
   Genes: LOC100754813 or LOC100753943

255. peroxisomal acyl-CoA thioesterase (C18:1)
   h2o + 9-octadecenoyl coenzyme a => H+ + CoA + octadecenoate (n-c18:1); cis-9-octadecenoate  (peroxisome)
   Genes: Them5 or LOC100773433

256. fatty-acid--CoA ligase (n-C18:1)
   CoA + atp c10h12n5o13p3 + octadecenoate (n-c18:1); cis-9-octadecenoate => diphosphate + amp c10h12n5o7p + 9-octadecenoyl coenzyme a  (peroxisome)
   Genes: Acsl1 or Acsl3 or Acsl4 or Acsl5 or Acsl6 or Acsbg1 or Acsbg2 or LOC100773414

257. Acetyl Coenzyme A C-Acyltransferase
   CoA + (11Z)-3-oxoicosa-11-enoyl-CoA => acetyl-coa + octadecenoyl-coa (n-c18:1coa)  (peroxisome)
   Genes: LOC100754813

258. Acyl Coenzyme A Oxidase
   o2 + octadecenoyl-coa (n-c18:1coa) => hydrogen peroxide + (2E,9Z)-octadecadienoyl-CoA(4-)  (peroxisome)
   Genes: Acox3 or Acox1

259. 3-hydroxyacyl-CoA dehydratase (n-9,C18:1)
   h2o + (2E,9Z)-octadecadienoyl-CoA(4-) <=> (S)-3-hyroxy-(9Z)-octadecenoyl-CoA  (peroxisome)
   Genes: Hsd17b4 or Ehhadh

260. 3-hydroxyacyl-CoA dehydrogenase (n-9,C18:1)
   NAD+ + (S)-3-hyroxy-(9Z)-octadecenoyl-CoA => H+ + NADH + 3-oxo-(9Z)-octadecenoyl-CoA  (peroxisome)
   Genes: Hsd17b4 or Ehhadh

261. acetyl-CoA C-acyltransferase (n-9,C18:1)
   CoA + 3-oxo-(9Z)-octadecenoyl-CoA => acetyl-coa + 7z-hexadecenoyl coenzyme a  (peroxisome)
   Genes: LOC100754813

262. acyl-CoA oxidase (n-7,C16:1)
   o2 + 7z-hexadecenoyl coenzyme a => hydrogen peroxide + trans,cis-hexadeca-2,7-dienoyl coenzyme a  (peroxisome)
   Genes: Acox1

263. 3-hydroxyacyl-CoA dehydratase (n-7,C16:1)
   h2o + trans,cis-hexadeca-2,7-dienoyl coenzyme a <=> (s)-3-hydroxy-7-hexadecenoyl coenzyme a  (peroxisome)
   Genes: Hsd17b4 or Ehhadh

264. 3-hydroxyacyl-CoA dehydrogenase (n-7,C16:1)
   NAD+ + (s)-3-hydroxy-7-hexadecenoyl coenzyme a => H+ + NADH + (7Z)-3-oxohexadecenoyl-CoA(4-)  (peroxisome)
   Genes: Hsd17b4 or Ehhadh

265. acetyl-CoA C-acyltransferase (n-7,C16:1)
   CoA + (7Z)-3-oxohexadecenoyl-CoA(4-) => acetyl-coa + (5Z)-tetradecenoyl-CoA(4-)  (peroxisome)
   Genes: LOC100754813

266. acyl-CoA oxidase (n-5,C14:1)
   o2 + (5Z)-tetradecenoyl-CoA(4-) => hydrogen peroxide + trans,cis-myristo-2,5-dienoyl coenzyme a  (peroxisome)
   Genes: Acox1

267. 3-hydroxyacyl-CoA dehydratase (n-5,C14:1)
   h2o + trans,cis-myristo-2,5-dienoyl coenzyme a <=> (3S,5Z)-3-hydroxytetradec-5-enoyl-CoA(4-)  (peroxisome)
   Genes: Hsd17b4 or Ehhadh

268. 3-hydroxyacyl-CoA dehydrogenase (n-5,C14:1)
   NAD+ + (3S,5Z)-3-hydroxytetradec-5-enoyl-CoA(4-) => H+ + NADH + 3-oxomyrist-5-enoyl coenzyme a  (peroxisome)
   Genes: Hsd17b4 or Ehhadh

269. acetyl-CoA C-acyltransferase (n-5,C14:1)
   CoA + 3-oxomyrist-5-enoyl coenzyme a => acetyl-coa + 3Z-dodecenoyl-CoA  (peroxisome)
   Genes: LOC100754813

270. Dodecenoyl-CoA isomerase (n-3,C12:1)
   trans-dodec-2-enoyl-coa <=> 3Z-dodecenoyl-CoA  (peroxisome)
   Genes: Eci2 or Ehhadh

271. Isomerization (C12:1), Peroxisomal
   3Z-dodecenoyl-CoA => trans-dodec-2-enoyl-coa  (peroxisome)
   Genes: Ehhadh or Eci2

272. 3-hydroxyacyl-CoA dehydratase (n-C12:0)
   h2o + trans-dodec-2-enoyl-coa <=> (s)-3-hydroxydodecanoyl-coa  (peroxisome)
   Genes: Ehhadh

273. 3-hydroxyacyl-CoA dehydrogenase (n-C12:0)
   NAD+ + (s)-3-hydroxydodecanoyl-coa => H+ + NADH + 3-oxododecanoyl-coa  (peroxisome)
   Genes: Hsd17b4 or Ehhadh

274. acetyl-CoA C-acyltransferase (n-C12:0), EC 2.3.1.9
   CoA + 3-oxododecanoyl-coa => acetyl-coa + decanoyl-coa (n-c10:0coa)  (peroxisome)
   Genes: LOC100754813 or LOC100753943

275. peroxisomal acyl-CoA thioesterase (C10:0)
   h2o + decanoyl-coa (n-c10:0coa) => H+ + CoA + decanoate (n-c10:0)  (peroxisome)
   Genes: Them5 or LOC100773433

276. Fatty acid CoA ligase decanoate peroxisomal, EC 6.2.1.3
   CoA + atp c10h12n5o13p3 + decanoate (n-c10:0) <=> diphosphate + amp c10h12n5o7p + decanoyl-coa (n-c10:0coa)  (peroxisome)
   Genes: Mecr

277. acyl-CoA oxidase (n-C10:0)
   o2 + decanoyl-coa (n-c10:0coa) => hydrogen peroxide + trans-dec-2-enoyl-coa  (peroxisome)
   Genes: Acox3 or Acox1

278. 3-hydroxyacyl-CoA dehydratase (n-C10:0)
   h2o + trans-dec-2-enoyl-coa <=> (s)-3-hydroxydecanoyl-coa  (peroxisome)
   Genes: Ehhadh

279. (S)-Hydroxydecanoyl-CoA:NAD+ oxidoreductase Fatty acid elongation in mitochondria / Fatty acid metabolism EC:1.1.1.211 EC:1.1.1.35
   NAD+ + (s)-3-hydroxydecanoyl-coa => H+ + NADH + 3-oxodecanoyl-coa  (peroxisome)
   Genes: Ehhadh

280. acetyl-CoA C-acyltransferase (n-C10:0), EC 2.3.1.16, 2.3.1.9
   CoA + 3-oxodecanoyl-coa => acetyl-coa + octanoyl-coa (n-c8:0coa)  (peroxisome)
   Genes: LOC100754813 or LOC100753943

281. acyl-CoA oxidase (n-C8:0)
   o2 + octanoyl-coa (n-c8:0coa) => hydrogen peroxide + (2e)-octenoyl coenzyme a  (peroxisome)
   Genes: Acox1

282. 3-hydroxyacyl-CoA dehydratase (n-C8:0)
   h2o + (2e)-octenoyl coenzyme a <=> (s)-3-hydroxyoctanoyl-coa  (peroxisome)
   Genes: Hsd17b4 or Ehhadh

283. 3-hydroxyacyl-CoA dehydrogenase (n-C8:0)
   NAD+ + (s)-3-hydroxyoctanoyl-coa => H+ + NADH + 3-oxo-octanoyl coenzyme a  (peroxisome)
   Genes: Hsd17b4 or Ehhadh

284. acetyl-CoA C-acyltransferase (n-C8:0)
   CoA + 3-oxo-octanoyl coenzyme a => acetyl-coa + hexanoyl-coa (n-c6:0coa)  (peroxisome)
   Genes: LOC100754813 or LOC100753943

285. acyl-CoA oxidase (n-C6:0)
   o2 + hexanoyl-coa (n-c6:0coa) => hydrogen peroxide + trans-hex-2-enoyl-coa  (peroxisome)
   Genes: Acox1

286. peroxisomal acyl-CoA thioesterase (C8:0)
   h2o + octanoyl-coa (n-c8:0coa) => H+ + CoA + octanoate (n-c8:0)  (peroxisome)
   Genes: LOC100761464 or Acot7 or LOC100773433 or LOC100773723

287. fatty-acid--CoA ligase (n-C8:0)
   CoA + atp c10h12n5o13p3 + octanoate (n-c8:0) => diphosphate + amp c10h12n5o7p + octanoyl-coa (n-c8:0coa)  (peroxisome)
   Genes: LOC100767739 or LOC100767354 or Acsm3 or Acsf2

288. Octanoyl-CoA:L-carnitine O-octanoyltransferase EC:2.3.1.137
   l-carnitine + octanoyl-coa (n-c8:0coa) => CoA + octanoyl carnitine  (peroxisome)
   Genes: Crot or Crat

289. Enoyl Coenzyme A Hydratase
   h2o + (2E,9Z)-octadecadienoyl-CoA(4-) => (s)-3-hydroxy-11-cis-octadecenoyl coenzyme a  (peroxisome)
   Genes: Ehhadh

290. 3-Hydroxyacyl Coenzyme A Dehydrogenase
   NAD+ + (s)-3-hydroxy-11-cis-octadecenoyl coenzyme a => H+ + NADH + (11Z)-3-oxooctadecenoyl-CoA  (peroxisome)
   Genes: Hsd17b4 or Ehhadh

291. Acetyl Coenzyme A C-Acyltransferase
   CoA + (11Z)-3-oxooctadecenoyl-CoA => acetyl-coa + hexadec-2-enoyl-CoA  (peroxisome)
   Genes: LOC100754813

292. peroxisomal acyl-CoA thioesterase (C16:1)
   h2o + hexadec-2-enoyl-CoA => H+ + CoA + hexadecenoate (n-c16:1) (n-7)  (peroxisome)
   Genes: Them5 or LOC100773433

293. fatty-acid--CoA ligase (n-C16:1)
   CoA + atp c10h12n5o13p3 + hexadecenoate (n-c16:1) (n-7) => diphosphate + amp c10h12n5o7p + hexadec-2-enoyl-CoA  (peroxisome)
   Genes: Acsl1 or Acsl3 or Acsbg1 or Acsl4 or Acsl6 or LOC100772169 or Acsbg2 or Acsl5 or LOC100773414 or Slc27a3

294. RE2913X
   FAD + hexadec-2-enoyl-CoA <=> FADH2 + trans,cis-hexadeca-2,9-dienoyl coenzyme a  (peroxisome)
   Genes: Acox1 or Acox3

295. Enoyl Coenzyme A Hydratase
   h2o + trans,cis-hexadeca-2,9-dienoyl coenzyme a <=> (S)-3-hydroxy-(9Z)-hexadecenoyl-CoA  (peroxisome)
   Genes: Ehhadh

296. 3-Hydroxyacyl Coenzyme A Dehydrogenase
   NAD+ + (S)-3-hydroxy-(9Z)-hexadecenoyl-CoA <=> H+ + NADH + 3-ketopalmitoleoyl-CoA  (peroxisome)
   Genes: Hsd17b4 or Ehhadh

297. Acetyl Coenzyme A C-Acyltransferase
   CoA + 3-oxo-13cis-docosenoyl-coa => acetyl-coa + 11z-eicosenoyl coenzyme a  (peroxisome)
   Genes: LOC100754813

298. Acyl Coenzyme A Oxidase
   o2 + 11z-eicosenoyl coenzyme a => hydrogen peroxide + trans,cis-2,11-eicosadienoyl-coa  (peroxisome)
   Genes: Acox3 or Acox1

299. 3-hydroxyacyl-CoA dehydrogenase (n-C26:0)
   NAD+ => H+ + NADH  (peroxisome)
   Genes: Hsd17b4 or Ehhadh

300. Acetate--CoA ligase
   atp c10h12n5o13p3 + 2 H+ + acetate => diphosphate + 5-acetylphosphoadenosine  (cytosol)
   Genes: Aacs or Acss2

301. acetyl CoA synthase
   CoA + 5-acetylphosphoadenosine => amp c10h12n5o7p + 2 H+ + acetyl-coa  (cytosol)
   Genes: Aacs or Acss2

302. Acetyl-CoA ACP transacylase, EC 2.3.1.-, 2.3.1.179, 2.3.1.180
   acetyl-coa + acyl carrier protein <=> CoA + acetyl-acp  (cytosol)
   Genes: Fasn

303. Acyl-[acyl-carrier-protein]:malonyl-[acyl-carrier-protein] C-acyltransferase (decarboxylating)
   H+ + malonyl-[acyl-carrier protein] + acetyl-acp => co2 + acyl carrier protein + acetoacetyl-acp  (cytosol)
   Genes: Fasn

304. Fatty-Acid Synthase
   propanoyl-coa + acyl carrier protein => CoA + propanoyl-acp  (cytosol)
   Genes: Fasn

305. Fatty-Acid Synthase
   H+ + malonyl-[acyl-carrier protein] + propanoyl-acp => co2 + acyl carrier protein + 3-oxopentanoyl-acp  (cytosol)
   Genes: Fasn

306. Malonyl-CoA-ACP transacylase, EC 2.3.1.-, 2.3.1.0, 2.3.1.39
   acyl carrier protein + malonyl coa c24h33n7o19p3s <=> CoA + malonyl-[acyl-carrier protein]  (cytosol)
   Genes: Fasn

307. 3-oxoacyl-[acyl-carrier-protein] synthase (n-C10:0), EC 2.3.1.86
   H+ + malonyl-[acyl-carrier protein] + octanoyl-acp => co2 + acyl carrier protein + 3-oxodecanoyl-[acyl-carrier protein]  (cytosol)
   Genes: Fasn

308. 3-oxoacyl-[acyl-carrier-protein] reductase (n-C10:0), EC 1.1.1.100, 2.3.1.-, 2.3.1.85
   H+ + NADPH + 3-oxodecanoyl-[acyl-carrier protein] => NADP+ + (r)-3-hydroxydecanoyl-[acyl-carrier protein]  (cytosol)
   Genes: Fasn

309. 3-hydroxyacyl-[acyl-carrier-protein] dehydratase (n-C10:0), EC 2.3.1.-, 2.3.1.85, 2.3.1.86
   (r)-3-hydroxydecanoyl-[acyl-carrier protein] => h2o + trans-dec-2-enoyl-[acyl-carrier protein]  (cytosol)
   Genes: Fasn

310. enoyl-[acyl-carrier-protein] reductase (NADPH) (n-C10:0), EC 2.3.1.86
   H+ + NADPH + trans-dec-2-enoyl-[acyl-carrier protein] => NADP+ + decanoyl-acp  (cytosol)
   Genes: Fasn

311. 3-oxoacyl-[acyl-carrier-protein] synthase (n-C12:0), EC 2.3.1.86
   H+ + malonyl-[acyl-carrier protein] + decanoyl-acp => co2 + acyl carrier protein + 3-oxododecanoyl-[acyl-carrier protein]  (cytosol)
   Genes: Fasn

312. 3-oxoacyl-[acyl-carrier-protein] reductase (n-C12:0), EC 1.1.1.100, 2.3.1.-, 2.3.1.85
   H+ + NADPH + 3-oxododecanoyl-[acyl-carrier protein] => NADP+ + (r)-3-hydroxydodecanoyl-[acyl-carrier protein]  (cytosol)
   Genes: Fasn

313. (3R)-3-Hydroxybutanoyl-[Acyl-Carrier-Protein] Hydro-Lyase Fatty Acid Biosynthesis, EC 2.3.1.-, 2.3.1.85, 2.3.1.86
   (r)-3-hydroxydodecanoyl-[acyl-carrier protein] => h2o + trans-dodec-2-enoyl-[acyl-carrier protein]  (cytosol)
   Genes: Fasn

314. enoyl-[acyl-carrier-protein] reductase (NADPH) (n-C12:0), EC 2.3.1.86
   H+ + NADPH + trans-dodec-2-enoyl-[acyl-carrier protein] => NADP+ + dodecanoyl-acp (n-c12:0acp)  (cytosol)
   Genes: Fasn

315. 3-oxoacyl-[acyl-carrier-protein] synthase (n-C14:0), EC 2.3.1.86
   H+ + malonyl-[acyl-carrier protein] + dodecanoyl-acp (n-c12:0acp) => co2 + acyl carrier protein + 3-oxotetradecanoyl-[acyl-carrier protein]  (cytosol)
   Genes: Fasn

316. 3-oxoacyl-[acyl-carrier-protein] reductase (n-C14:0), EC 1.1.1.100, 2.3.1.-, 2.3.1.85
   H+ + NADPH + 3-oxotetradecanoyl-[acyl-carrier protein] => NADP+ + (r)-3-hydroxytetradecanoyl-[acyl-carrier protein]  (cytosol)
   Genes: Fasn

317. 3-hydroxyacyl-[acyl-carrier-protein] dehydratase (n-C14:0), EC 2.3.1.-, 2.3.1.85, 2.3.1.86
   (r)-3-hydroxytetradecanoyl-[acyl-carrier protein] => h2o + trans-tetradec-2-enoyl-[acyl-carrier protein]  (cytosol)
   Genes: Fasn

318. enoyl-[acyl-carrier-protein] reductase (NADPH) (n-C14:0), EC 2.3.1.86
   H+ + NADPH + trans-tetradec-2-enoyl-[acyl-carrier protein] => NADP+ + myristoyl-acp (n-c14:0acp)  (cytosol)
   Genes: Fasn

319. 3-oxoacyl-[acyl-carrier-protein] synthase (n-C16:0), EC 2.3.1.86
   H+ + malonyl-[acyl-carrier protein] + myristoyl-acp (n-c14:0acp) => co2 + acyl carrier protein + 3-oxohexadecanoyl-[acyl-carrier protein]  (cytosol)
   Genes: Fasn

320. 3-oxoacyl-[acyl-carrier-protein] reductase (n-C16:0), EC 1.1.1.100, 2.3.1.-, 2.3.1.85
   H+ + NADPH + 3-oxohexadecanoyl-[acyl-carrier protein] => NADP+ + r-3-hydroxypalmitoyl-[acyl-carrier protein]  (cytosol)
   Genes: Fasn

321. 3-hydroxyacyl-[acyl-carrier-protein] dehydratase (n-C16:0), EC 2.3.1.-, 2.3.1.85, 2.3.1.86
   r-3-hydroxypalmitoyl-[acyl-carrier protein] => h2o + trans-hexadec-2-enoyl-[acyl-carrier protein]  (cytosol)
   Genes: Fasn

322. enoyl-[acyl-carrier-protein] reductase (NADPH) (n-C16:0), EC 1.3.1.10
   H+ + NADPH + trans-hexadec-2-enoyl-[acyl-carrier protein] => NADP+ + palmitoyl-acp (n-c16:0acp)  (cytosol)
   Genes: Fasn

323. 3-oxoacyl-[acyl-carrier-protein] synthase (n-C18:0), EC 2.3.1.41
   H+ + malonyl-[acyl-carrier protein] + palmitoyl-acp (n-c16:0acp) => co2 + acyl carrier protein + 3-oxooctadecanoyl-[acyl-carrier protein]  (cytosol)
   Genes: Fasn

324. 3-oxoacyl-[acyl-carrier-protein] reductase (n-C18:0), EC 1.1.1.100
   H+ + NADPH + 3-oxooctadecanoyl-[acyl-carrier protein] => NADP+ + (r)-3-hydroxyoctadecanoyl-[acyl-carrier protein]  (cytosol)
   Genes: Fasn

325. 3-hydroxyacyl-[acyl-carrier-protein] dehydratase (n-C18:0), EC 2.3.1.-, 4.2.1.-, 4.2.1.61
   (r)-3-hydroxyoctadecanoyl-[acyl-carrier protein] => h2o + trans-octadec-2-enoyl-[acyl-carrier protein]  (cytosol)
   Genes: Fasn

326. enoyl-[acyl-carrier-protein] reductase (NADPH) (n-C18:0), EC 1.3.1.10
   H+ + NADPH + trans-octadec-2-enoyl-[acyl-carrier protein] => NADP+ + octadecanoyl-acp (n-c18:0acp)  (cytosol)
   Genes: Fasn

327. fatty-acyl-ACP hydrolase, EC 3.1.2.14
   h2o + octadecanoyl-acp (n-c18:0acp) => H+ + octadecanoate (n-c18:0) + acyl carrier protein  (cytosol)
   Genes: Fasn

328. C180 fatty acid activation
   atp c10h12n5o13p3 + CoA + octadecanoate (n-c18:0) => amp c10h12n5o7p + diphosphate + stearoyl-coa (n-c18:0coa)  (cytosol)
   Genes: Acsl1 or Acsl3 or Acsbg1 or Acsl4 or Acsl6 or LOC100772169 or Acsbg2 or Acsl5 or LOC100773414 or Slc27a3

329. production of stearoylcarnitine
   l-carnitine + stearoyl-coa (n-c18:0coa) <=> CoA + stearoylcarnitine  (cytosol)
   Genes: Cpt1c or Cpt1b or Cpt1a

330. C180 transport into the mitochondria
   stearoylcarnitine [cytosol] => stearoylcarnitine [mitochondrion]
   Genes: Slc25a20

331. carnitine O-stearoyl transferase
   CoA + stearoylcarnitine => l-carnitine + stearoyl-coa (n-c18:0coa)  (mitochondrion)
   Genes: Cpt2

332. Beta oxidation of long chain fatty acid
   h2o + CoA + NAD+ + FAD + stearoyl-coa (n-c18:0coa) => acetyl-coa + H+ + NADH + FADH2 + palmitoyl-coa (n-c16:0coa)  (mitochondrion)
   Genes: Acadl and (Echs1 or Hadh or Hadha) and (Acaa2 or Hadhb)

333. Fatty Acid Beta Oxidation (C18->C18Oh), Mitochondrial
   h2o + FAD + stearoyl-coa (n-c18:0coa) => FADH2 + 3-hydroxyoctadecanoyl-coa(4-)  (mitochondrion)
   Genes: (Acadl or Acadvl) and Hadha

334. 3-hydroxyacyl-CoA dehydratase (n-C18:0)
   h2o + trans-octadec-2-enoyl-coa <=> 3-hydroxyoctadecanoyl-coa(4-)  (mitochondrion)
   Genes: Hadha

335. 3-hydroxyacyl-CoA dehydrogenase (n-C18:0)
   NAD+ + 3-hydroxyoctadecanoyl-coa(4-) => H+ + NADH + 3-oxooctadecanoyl-coa(4-)  (mitochondrion)
   Genes: Hadha or Hadh

336. acetyl-CoA C-acyltransferase (n-C18:0)
   CoA + 3-oxooctadecanoyl-coa(4-) => acetyl-coa + palmitoyl-coa (n-c16:0coa)  (mitochondrion)
   Genes: Acaa2 or Hadhb

337. Transport of (S)-3-Hydroxyoctadecanoyl Coenzyme A from Mitochondria into the Cytosol
   3-hydroxyoctadecanoyl-coa(4-) [mitochondrion] <=> 3-hydroxyoctadecanoyl-coa(4-) [cytosol]
   Genes: Dbi

338. Very-Long-Chain (3R)-3-Hydroxyacyl Coenzyme A Dehydratase
   3-hydroxyoctadecanoyl-coa(4-) => h2o + trans-octadec-2-enoyl-coa  (cytosol)
   Genes: Hacd3 or Higd2a or Hacd1 or Hacd4 or Hacd2

339. acyl-CoA thioesterase (C18:12)
   h2o + trans-octadec-2-enoyl-coa => H+ + CoA + elaidic acid  (cytosol)
   Genes: Acot7 or Acot11 or Acot13 or Acot12 or Them4

340. fatty-acid--CoA ligase
   atp c10h12n5o13p3 + CoA + elaidic acid => amp c10h12n5o7p + diphosphate + trans-octadec-2-enoyl-coa  (cytosol)
   Genes: Acsl1 or Acsl3 or Acsbg1 or Acsl4 or Acsl6 or LOC100772169 or Acsbg2 or Acsl5 or LOC100773414 or Slc27a3

341. carnitine O-palmitoyltransferase
   l-carnitine + trans-octadec-2-enoyl-coa <=> CoA + elaidic carnitine  (cytosol)
   Genes: Cpt1c or Cpt1b or Cpt1a

342. transport into the mitochondria (carnitine)
   elaidic carnitine [cytosol] => elaidic carnitine [mitochondrion]
   Genes: Slc25a20

343. carnitine fatty-acyl transferase (elaidic carnitine)
   CoA + elaidic carnitine => l-carnitine + trans-octadec-2-enoyl-coa  (mitochondrion)
   Genes: Cpt2

344. Beta oxidation fatty acid
   h2o + CoA + NAD+ + FAD + trans-octadec-2-enoyl-coa => acetyl-coa + H+ + NADH + FADH2 + 7e-hexadecenoyl coenzyme a  (mitochondrion)
   Genes: (Acadl or Acadvl) and Hadha and Hadhb

345. Beta oxidation fatty acid
   h2o + CoA + NAD+ + FAD + 7e-hexadecenoyl coenzyme a => acetyl-coa + H+ + NADH + FADH2 + (5E)-tetradecenoyl-CoA  (mitochondrion)
   Genes: (Acadvl or Acadl) and Hadha and Hadhb

346. Beta oxidation fatty acid
   h2o + CoA + NAD+ + FAD + (5E)-tetradecenoyl-CoA => acetyl-coa + H+ + NADH + FADH2 + (3e)c12:1 fatty acyl-coa, derived from c18:1  (mitochondrion)
   Genes: Acadl and Hadha and Hadhb

347. Beta oxidation fatty acid
   h2o + CoA + NAD+ + (3e)c12:1 fatty acyl-coa, derived from c18:1 => acetyl-coa + H+ + NADH + decanoyl-coa (n-c10:0coa)  (mitochondrion)
   Genes: (Eci1 or LOC100773350 or Eci2) and Hadha and Hadhb

348. Carnitine O-Palmitoyltransferase
   l-carnitine + 9e-octadecenoic acid <=> CoA + elaidic carnitine  (cytosol)
   Genes: Cpt1a or Cpt1c or Cpt1b

349. Long-Chain-Fatty-Acid Coenzyme A Ligase
   atp c10h12n5o13p3 + CoA + elaidic acid <=> amp c10h12n5o7p + diphosphate + 9e-octadecenoic acid  (cytosol)
   Genes: Acsl4 or Acsbg1 or Acsl3 or Acsbg2 or Slc27a2 or Acsl1 or Acsl6 or Acsl5

350. Palmitoyl Coenzyme A Hydrolase
   h2o + 9e-octadecenoic acid => H+ + CoA + elaidic acid  (cytosol)
   Genes: LOC100753222 or LOC100753824 or Acot7 or Baat or LOC100756541 or Them5 or Them4 or LOC100772859 or LOC100773433 or LOC118238884

351. RE0581, EC 1.1.1.211, 1.1.1.330
   H+ + NADPH + 3-oxooctadecanoyl-coa(4-) <=> NADP+ + 3-hydroxyoctadecanoyl-coa(4-)  (cytosol)

352. acyl-CoA dehydrogenase (n-C18:0)
   FAD + stearoyl-coa (n-c18:0coa) => FADH2 + trans-octadec-2-enoyl-coa  (mitochondrion)
   Genes: Acadm or Acadl or Acadvl or Acad9

353. mitochondrial acyl-CoA thioesterase (C18:0), EC 3.1.2.2
   h2o + stearoyl-coa (n-c18:0coa) => CoA + H+ + octadecanoate (n-c18:0)  (mitochondrion)
   Genes: Acot7 or Acot12 or Acot9 or Acot13

354. Stearoyl Coenzyme A 9-Desaturase
   H+ + o2 + NADPH + stearoyl-coa (n-c18:0coa) => 2 h2o + NADP+ + (7Z)-octadecenoyl-CoA  (cytosol)
   Genes: LOC100750890 or Scd5

355. Palmitoyl Coenzyme A Hydrolase
   h2o + (7Z)-octadecenoyl-CoA => H+ + CoA + 7z-octadecenoic acid  (cytosol)
   Genes: LOC100753222 or LOC100753824 or Acot7 or Baat or LOC100756541 or Them5 or Them4 or LOC100772859 or LOC100773433 or LOC118238884

356. Long-Chain-Fatty-Acid Coenzyme A Ligase
   atp c10h12n5o13p3 + CoA + 7z-octadecenoic acid <=> amp c10h12n5o7p + diphosphate + 13z-octadecenoyl coenzyme a  (cytosol)
   Genes: Acsl4 or Acsbg1 or Acsl3 or Acsbg2 or Slc27a2 or Acsl1 or Acsl6 or Acsl5

357. Long-Chain-Fatty-Acid Coenzyme A Ligase
   atp c10h12n5o13p3 + CoA + 13z-octadecenoic acid <=> amp c10h12n5o7p + diphosphate + 13z-octadecenoyl coenzyme a  (cytosol)
   Genes: Acsl4 or Acsbg1 or Acsl3 or Acsbg2 or Slc27a2 or Acsl1 or Acsl6 or Acsl5

358. Palmitoyl Coenzyme A Hydrolase
   h2o + 13z-octadecenoyl coenzyme a => H+ + CoA + 13z-octadecenoic acid  (cytosol)
   Genes: LOC100753222 or LOC100753824 or Acot7 or Baat or LOC100756541 or Them5 or Them4 or LOC100772859 or LOC100773433 or LOC118238884

359. Carnitine O-Palmitoyltransferase
   l-carnitine + 13z-octadecenoyl coenzyme a <=> CoA + octadecenoyl carnitine  (cytosol)
   Genes: Cpt1a or Cpt1c or Cpt1b

360. transport of Octadecenoyl-CoA into mitochondrial matrix
   l-carnitine + octadecenoyl-coa (n-c18:1coa) <=> CoA + octadecenoyl carnitine  (cytosol)
   Genes: Cpt1c or Cpt1b or Cpt1a

361. C181 transport into the mitochondria
   octadecenoyl carnitine [cytosol] => octadecenoyl carnitine [mitochondrion]
   Genes: Slc25a20

362. transport of Octadecenoyl-CoA into mitochondrial matrix
   CoA + octadecenoyl carnitine => l-carnitine + octadecenoyl-coa (n-c18:1coa)  (mitochondrion)
   Genes: Cpt2

363. Beta oxidation fatty acid
   h2o + CoA + NAD+ + FAD + octadecenoyl-coa (n-c18:1coa) => acetyl-coa + H+ + NADH + FADH2 + 7z-hexadecenoyl coenzyme a  (mitochondrion)
   Genes: (Acadl or Acadvl) and Hadha and Hadhb

364. Long-Chain-Acyl Coenzyme A Dehydrogenase
   FAD + octadecenoyl-coa (n-c18:1coa) => FADH2 + (2E,9Z)-octadecadienoyl-CoA(4-)  (mitochondrion)
   Genes: Acadl or Acad9

365. Very-Long-Chain 3-Oxoacyl Coenzyme A Synthase
   H+ + malonyl coa c24h33n7o19p3s + (7Z)-octadecenoyl-CoA => co2 + CoA + (9Z)-3-oxoicosenoyl-CoA(4-)  (cytosol)
   Genes: Elovl5 or Elovl1 or Elovl4 or Elovl3 or Elovl7 or LOC100763438 or Elovl2

366. Very-Long-Chain 3-Oxoacyl Coenzyme A Reductase
   H+ + NADPH + (9Z)-3-oxoicosenoyl-CoA(4-) => NADP+ + 3(s)-hydroxy-9-cis-eicosenoyl coenzyme a  (cytosol)
   Genes: Hsd17b12

367. Very-Long-Chain (3R)-3-Hydroxyacyl Coenzyme A Dehydratase
   3(s)-hydroxy-9-cis-eicosenoyl coenzyme a => h2o + trans,cis-2,9-eicosadienoyl coenzyme a  (cytosol)
   Genes: Hacd3 or Higd2a or Hacd1 or Hacd4 or Hacd2

368. Very-Long-Chain Enoyl Coenzyme A Reductase
   H+ + NADPH + trans,cis-2,9-eicosadienoyl coenzyme a => NADP+ + 9z-eicosenoyl coenzyme a  (cytosol)
   Genes: Tecr or Tecrl

369. Long-Chain-Fatty-Acid Coenzyme A Ligase
   atp c10h12n5o13p3 + CoA + 9z-eicosenoic acid <=> amp c10h12n5o7p + diphosphate + 9z-eicosenoyl coenzyme a  (cytosol)
   Genes: Acsl4 or Acsbg1 or Acsl3 or Acsbg2 or Slc27a2 or Acsl1 or Acsl6 or Acsl5

370. Palmitoyl Coenzyme A Hydrolase
   h2o + 9z-eicosenoyl coenzyme a => H+ + CoA + 9z-eicosenoic acid  (cytosol)
   Genes: LOC100753222 or LOC100753824 or Acot7 or Baat or LOC100756541 or Them5 or Them4 or LOC100772859 or LOC100773433 or LOC118238884

371. Very-Long-Chain 3-Oxoacyl Coenzyme A Synthase
   H+ + malonyl coa c24h33n7o19p3s + 9z-eicosenoyl coenzyme a => co2 + CoA + 3-oxo-11cis-docosenoyl coenzyme a  (cytosol)
   Genes: Elovl5 or Elovl1 or Elovl4 or Elovl3 or Elovl7 or LOC100763438 or Elovl2

372. Very-Long-Chain 3-Oxoacyl Coenzyme A Reductase
   H+ + NADPH + 3-oxo-11cis-docosenoyl coenzyme a => NADP+ + 3(s)-hydroxy-11cis-docosenoyl coenzyme a  (cytosol)
   Genes: Hsd17b12

373. Very-Long-Chain (3R)-3-Hydroxyacyl Coenzyme A Dehydratase
   3(s)-hydroxy-11cis-docosenoyl coenzyme a => h2o + trans,cis-2,11-docosadienoyl coenzyme a  (cytosol)
   Genes: Hacd3 or Higd2a or Hacd1 or Hacd4 or Hacd2

374. Very-Long-Chain Enoyl Coenzyme A Reductase
   H+ + NADPH + trans,cis-2,11-docosadienoyl coenzyme a => NADP+ + 11z-docosenoyl coenzyme a  (cytosol)
   Genes: Tecr or Tecrl

375. Long-Chain-Fatty-Acid Coenzyme A Ligase
   atp c10h12n5o13p3 + CoA + 11z-docosenoic acid <=> amp c10h12n5o7p + diphosphate + 11z-docosenoyl coenzyme a  (cytosol)
   Genes: Acsl4 or Acsbg1 or Acsl3 or Acsbg2 or Slc27a2 or Acsl1 or Acsl6 or Acsl5

376. Palmitoyl Coenzyme A Hydrolase
   h2o + 11z-docosenoyl coenzyme a => H+ + CoA + 11z-docosenoic acid  (cytosol)
   Genes: LOC100753222 or LOC100753824 or Acot7 or Baat or LOC100756541 or Them5 or Them4 or LOC100772859 or LOC100773433 or LOC118238884

377. Carnitine O-Palmitoyltransferase
   l-carnitine + 11z-docosenoyl coenzyme a <=> CoA + docosenoylcarnitine(11)  (cytosol)
   Genes: Cpt1a or Cpt1c or Cpt1b

378. Carnitine O-Palmitoyltransferase
   l-carnitine + 9z-eicosenoyl coenzyme a <=> CoA + eicosenoylcarnitine(11)  (cytosol)
   Genes: Cpt1a or Cpt1c or Cpt1b

379. Carnitine O-Palmitoyltransferase
   l-carnitine + (7Z)-octadecenoyl-CoA <=> CoA + octadecenoylcarnitine(11)  (cytosol)
   Genes: Cpt1a or Cpt1c or Cpt1b

380. acyl-CoA thioesterase (C18:0)
   h2o + stearoyl-coa (n-c18:0coa) => H+ + CoA + octadecanoate (n-c18:0)  (cytosol)
   Genes: Acot7 or Acot11 or Acot13 or LOC100773433

381. RE0565, EC 2.3.1.199
   H+ + stearoyl-coa (n-c18:0coa) + malonyl coa c24h33n7o19p3s => co2 + CoA + 3-oxoicosanoyl-coa(4-)  (cytosol)
   Genes: Elovl4 or LOC100763438 or Elovl5 or Elovl2

382. RE0566
   H+ + NADPH + 3-oxoicosanoyl-coa(4-) <=> NADP+ + 3-hydroxyeicosanoyl-coa (4-)  (cytosol)

383. RE0567
   3-hydroxyeicosanoyl-coa (4-) <=> h2o + trans-2-icosenoyl-CoA(4-)  (cytosol)

384. RE0568
   H+ + NADPH + trans-2-icosenoyl-CoA(4-) <=> NADP+ + arachidyl coenzyme a  (cytosol)
   Genes: Rpl14

385. carnitine transferase
   arachidyl coenzyme a + l-carnitine <=> CoA + arachidyl carnitine  (cytosol)
   Genes: Cpt1c or Cpt1b or Cpt1a

386. transport into the mitochondria (carnitine)
   arachidyl carnitine [cytosol] => arachidyl carnitine [mitochondrion]
   Genes: Slc25a20

387. carnitine transferase
   CoA + arachidyl carnitine => l-carnitine + arachidyl coenzyme a  (mitochondrion)
   Genes: Cpt2

388. Beta oxidation of long chain fatty acid
   h2o + CoA + NAD+ + FAD + arachidyl coenzyme a => acetyl-coa + H+ + NADH + FADH2 + stearoyl-coa (n-c18:0coa)  (mitochondrion)
   Genes: Acadm or Acadl or (Acadvl and Hadha and Hadhb and Decr1 and Eci1) or LOC100773350 or Eci2

389. acyl-CoA dehydrogenase (n-C20:0)
   FAD + arachidyl coenzyme a => FADH2 + trans-2-icosenoyl-CoA(4-)  (mitochondrion)
   Genes: Acadm or Acadl or Acadvl or Acad9

390. 3-hydroxyacyl-CoA dehydratase (n-C20:0)
   h2o + trans-2-icosenoyl-CoA(4-) <=> 3-hydroxyeicosanoyl-coa (4-)  (mitochondrion)
   Genes: Hadha

391. 3-hydroxyacyl-CoA dehydrogenase (n-C20:0)
   NAD+ + 3-hydroxyeicosanoyl-coa (4-) => H+ + NADH + 3-oxoicosanoyl-coa(4-)  (mitochondrion)
   Genes: Hadha or Hadh

392. acetyl-CoA C-acyltransferase (n-C20:0)
   CoA + 3-oxoicosanoyl-coa(4-) => acetyl-coa + stearoyl-coa (n-c18:0coa)  (mitochondrion)
   Genes: Acaa2 or Hadhb

393. RE0577
   h2o + arachidyl coenzyme a <=> CoA + H+ + arachidate  (mitochondrion)
   Genes: LOC100772859 or Acot7

394. RE0569
   H+ + arachidyl coenzyme a + malonyl coa c24h33n7o19p3s => co2 + CoA + 3-oxodocosanoyl-coa(4-)  (cytosol)
   Genes: Elovl4 or LOC100763438 or Elovl5 or Elovl2

395. RE0570, EC 1.1.1.330
   H+ + NADPH + 3-oxodocosanoyl-coa(4-) <=> NADP+ + 3-hydroxydocosanoyl-coa (4-)  (cytosol)

396. RE0571, EC 4.2.1.134
   3-hydroxydocosanoyl-coa (4-) <=> h2o + (2e)-docosenoyl coenzyme a  (cytosol)

397. Very-Long-Chain Enoyl Coenzyme A Reductase
   H+ + NADPH + (2e)-docosenoyl coenzyme a => NADP+ + docosanoyl coenzyme a  (cytosol)
   Genes: Tecr or Tecrl

398. Very-Long-Chain 3-Oxoacyl Coenzyme A Synthase
   H+ + malonyl coa c24h33n7o19p3s + docosanoyl coenzyme a => co2 + CoA + 3-oxotetracosanoyl-coa  (cytosol)
   Genes: Elovl5 or Elovl1 or Elovl4 or Elovl3 or Elovl7 or LOC100763438 or Elovl2

399. RE0574, EC 1.1.1.330
   H+ + NADPH + 3-oxotetracosanoyl-coa <=> NADP+ + 3-hydroxytetracosanoyl-coa  (cytosol)

400. RE0575
   3-hydroxytetracosanoyl-coa <=> h2o + (2e)-tetracosenoyl-coa  (cytosol)

401. RE0576
   H+ + NADPH + (2e)-tetracosenoyl-coa <=> NADP+ + Lignoceroyl coenzyme A  (cytosol)

402. Very-Long-Chain 3-Oxoacyl Coenzyme A Synthase
   H+ + Lignoceroyl coenzyme A + malonyl coa c24h33n7o19p3s => co2 + CoA + 3-oxohexacosyl coenzyme a  (cytosol)
   Genes: Elovl5 or Elovl1 or Elovl4 or Elovl3 or Elovl7 or LOC100763438 or Elovl2

403. Very-Long-Chain 3-Oxoacyl Coenzyme A Reductase
   H+ + NADPH + 3-oxohexacosyl coenzyme a => NADP+ + 3-hydroxyhexacosanoyl coenzyme a  (cytosol)
   Genes: Hsd17b12

404. Very-Long-Chain (3R)-3-Hydroxyacyl Coenzyme A Dehydratase
   3-hydroxyhexacosanoyl coenzyme a => h2o + (2e)-hexacosenoyl coenzyme a  (cytosol)
   Genes: Hacd3 or Higd2a or Hacd1 or Hacd4 or Hacd2

405. Very-Long-Chain Enoyl Coenzyme A Reductase
   H+ + NADPH + (2e)-hexacosenoyl coenzyme a => NADP+ + hexacosanoyl coa n c260coa c47h82n7o17p3s  (cytosol)
   Genes: Tecr or Tecrl

406. fatty-acid--CoA ligase (n-C26:0)
   atp c10h12n5o13p3 + CoA + Hexacosanoic acid <=> amp c10h12n5o7p + diphosphate + hexacosanoyl coa n c260coa c47h82n7o17p3s  (cytosol)
   Genes: Slc27a5

407. carnitine O-palmitoyltransferase
   l-carnitine + hexacosanoyl coa n c260coa c47h82n7o17p3s <=> CoA + hexacosanoyl carnitine  (cytosol)
   Genes: Cpt1c or Cpt1b or Cpt1a

408. transport into the mitochondria (carnitine)
   hexacosanoyl carnitine [cytosol] => hexacosanoyl carnitine [mitochondrion]
   Genes: Slc25a20

409. carnitine transferase
   CoA + hexacosanoyl carnitine => l-carnitine + hexacosanoyl-coa (n-c26:0coa)  (mitochondrion)
   Genes: Cpt2

410. Palmitoyl Coenzyme A Hydrolase
   h2o + hexacosanoyl coa n c260coa c47h82n7o17p3s => H+ + CoA + Hexacosanoic acid  (cytosol)
   Genes: LOC100753222 or LOC100753824 or Acot7 or Baat or LOC100756541 or Them5 or Them4 or LOC100772859 or LOC100773433 or LOC118238884

411. carnitine O-palmitoyltransferase
   l-carnitine + Lignoceroyl coenzyme A <=> CoA + Tetracosanoyl-carnitine  (cytosol)
   Genes: Cpt1c or Cpt1b or Cpt1a

412. transport into the mitochondria (carnitine)
   Tetracosanoyl-carnitine [cytosol] => Tetracosanoyl-carnitine [mitochondrion]
   Genes: Slc25a20

413. transport into the mitochondria (carnitine)
   CoA + Tetracosanoyl-carnitine => l-carnitine + Lignoceroyl coenzyme A  (mitochondrion)
   Genes: Cpt2

414. RE0579
   h2o + Lignoceroyl coenzyme A <=> CoA + H+ + lignocerate; tetracosanoic acid  (mitochondrion)
   Genes: LOC100772859 or Acot7

415. acyl-CoA thioesterase (C24:0)
   h2o + Lignoceroyl coenzyme A => H+ + CoA + lignoceric acid  (cytosol)
   Genes: Acot7 or Acot11 or Acot13 or LOC100773433 or Acot6

416. fatty-acid--CoA ligase
   atp c10h12n5o13p3 + CoA + lignoceric acid => amp c10h12n5o7p + diphosphate + Lignoceroyl coenzyme A  (cytosol)
   Genes: Acsf3 or Slc27a1 or Acsbg2 or LOC100773414 or Slc27a2 or Slc27a3 or Slc27a4 or Slc27a5 or Slc27a6

417. Carnitine O-Palmitoyltransferase
   CoA + docosanoylcarnitine <=> l-carnitine + docosanoyl coenzyme a  (cytosol)
   Genes: Cpt1a or Cpt1c or Cpt1b

Subsystem: FATTY ACID METABOLISM